One subsystem of Lactobacillus reuteri strain 105i (Tjmoutinho/Lactobacillus), a genome-scale metabolic model of Limosilactobacillus reuteri: 11 reactions and 9 genes.
The model file names no subsystems; reactions are grouped by the subsystem or pathway that their identifiers have in BiGG, VMH, KEGG or MetaCyc, so a group may be only a fragment of its pathway.

1. 5-methyltetrahydrofolate:NADP+ oxidoreductase, EC 1.5.1.20
   NADP + 5-Methyltetrahydrofolate <=> NADPH + H+ + 5-10-Methylenetetrahydrofolate  (cytosol)
   Genes: 1598_._341_._peg_._1392

2. 5,10-methylenetetrahydrofolate:NADP+ oxidoreductase, EC 1.5.1.5
   NADP + 5-10-Methylenetetrahydrofolate <=> NADPH + 5-10-Methenyltetrahydrofolate  (cytosol)
   Genes: (1598_._341_._peg_._1393 or 1598_._341_._peg_._1394 or 1598_._341_._peg_._2189) and (1598_._341_._peg_._1393 or 1598_._341_._peg_._1394 or 1598_._341_._peg_._2189)

3. 5,10-Methenyltetrahydrofolate 5-hydrolase(decyclizing), EC 3.5.4.9
   H2O + 5-10-Methenyltetrahydrofolate <=> H+ + 10-Formyltetrahydrofolate  (cytosol)
   Genes: 1598_._341_._peg_._210 or ((1598_._341_._peg_._1393 or 1598_._341_._peg_._1394 or 1598_._341_._peg_._2189) and (1598_._341_._peg_._1393 or 1598_._341_._peg_._1394 or 1598_._341_._peg_._2189))

4. Formate:tetrahydrofolate ligase (ADP-forming), EC 6.3.4.3
   ATP + Formate + Tetrahydrofolate <=> ADP + Phosphate + 10-Formyltetrahydrofolate  (cytosol)
   Genes: 1598_._341_._peg_._210

5. rxn03005, EC 2.1.2.2
   2 H+ + Tetrahydrofolate + N-Formyl-GAR <=> H2O + 5-10-Methenyltetrahydrofolate + GAR  (cytosol)
   Genes: 1598_._341_._peg_._228

6. S-Aminomethyldihydrolipoylprotein:(6S)-tetrahydrofolate aminomethyltransferase (ammonia-forming), EC 2.1.2.10
   H2O + 5-10-Methenyltetrahydrofolate <=> H+ + 5-Formyltetrahydrofolate  (cytosol)
   Genes: 1598_._341_._peg_._228

7. 5-Formyltetrahydrofolate:L-glutamate N-formiminotransferase, EC 2.1.2.5
   L-Glutamate + 5-Formyltetrahydrofolate <=> H+ + Tetrahydrofolate + N-Formyl-L-glutamate  (cytosol)
   Genes: 1598_._341_._peg_._2177

8. 5,6,7,8-Tetrahydrofolate:NADP+ oxidoreductase, EC 1.5.1.3
   NADP + Tetrahydrofolate <=> NADPH + H+ + Dihydrofolate  (cytosol)
   Genes: 1598_._341_._peg_._40

9. Dihydrofolate:NADP+ oxidoreductase, EC 1.5.1.3
   NADP + Dihydrofolate <=> NADPH + H+ + Folate  (cytosol)
   Genes: 1598_._341_._peg_._40

10. 5-Formyltetrahydrofolate cyclo-ligase (ADP-forming), EC 6.3.3.2
   ATP + 5-Formyltetrahydrofolate => ADP + Phosphate + 5-10-Methenyltetrahydrofolate  (cytosol)
   Genes: 1598_._341_._peg_._490

11. 5-methyltetrahydrofolate:NAD+ oxidoreductase, EC 1.5.1.20
   NAD + 5-Methyltetrahydrofolate <=> NADH + H+ + 5-10-Methylenetetrahydrofolate  (cytosol)
   Genes: 1598_._341_._peg_._1392

Subsystem: One carbon pool by folate